Organism: Bos taurus
Category: Metabolic
Propagated by homology from PW016806

Description
A triglyceride (TG, triacylglycerol, TAG, or triacylglyceride) is an ester derived from glycerol and three fatty acids. Triglycerides are the main constituents of body fat in humans and other animals, as well as vegetable fat. They are also present in the blood to enable the bidirectional transference of adipose fat and blood glucose from the liver, and are a major component of human skin oils (Wikipedia). De novo biosynthesis of triglycerides is also known as the phosphatidic acid pathway, and it is mainly associated with the liver and adipose tissue. All membrane-localized enzymes are coloured dark green in the image. First, dihydroxyacetone phosphate (or glycerone phosphate) from glycolysis is used by the cytosolic enzyme glycerol-3-phosphate dehydrogenase [NAD(+)] to synthesize sn-glycerol 3-phosphate. Second, the mitochondrial outer membrane enzyme glycerol-3-phosphate acyltransferase esterifies an acyl-group to the sn-1 position of sn-glycerol 3-phosphate to form 1-acyl-sn-glycerol 3-phosphate (lysophosphatidic acid or LPA). The next three steps are localized to the endoplasmic reticulum membrane. The enzyme 1-acyl-sn-glycerol-3-phosphate acyltransferase converts LPA into phosphatidic acid (1,2-diacyl-sn-glycerol 3-phosphate) by esterifying an acyl-group to the sn-2 position of the glycerol backbone. Next, magnesium-dependent phosphatidate phosphatase catalyzes the conversion of phosphatidic acid into diacylglycerol. Last, the enzyme diacylglycerol O-acyltransferase synthesizes triacylglycerol from diacylglycerol and a fatty acyl-CoA.

Proteins
Glycerol-3-phosphate dehydrogenase [NAD(+)], cytoplasmic (GPD1, Q5EA88); Dihydroxyacetone phosphate acyltransferase (GNPAT, A4IF87); Lipin 1 (LPIN1, E1BPE8); Diacylglycerol O-acyltransferase 1 (DGAT1, Q8MK44); 1-acyl-sn-glycerol-3-phosphate acyltransferase alpha (AGPAT1, Q95JH2)

Metabolites
Coenzyme A; DG(16:0/20:1(11Z)/0:0); Dihydroxyacetone phosphate; Glycerol 3-phosphate; Gondoyl-CoA; Hydrogen Ion; LPA(16:0/0:0); NAD; NADH; PA(16:0/20:1(11Z)); Palmityl-CoA; Phosphate; TG(16:0/20:1(11Z)/20:1(11Z))[iso3]; Water

Steps
1. NADH + Dihydroxyacetone phosphate + Hydrogen Ion => NAD + Glycerol 3-phosphate; catalysed by Glycerol-3-phosphate dehydrogenase [NAD(+)], cytoplasmic (GPD1)
2. Palmityl-CoA + Glycerol 3-phosphate => Coenzyme A + LPA(16:0/0:0); catalysed by Dihydroxyacetone phosphate acyltransferase (GNPAT)
3. Transport: LPA(16:0/0:0) [Mitochondrial Outer Membrane] => LPA(16:0/0:0) [Endoplasmic Reticulum Membrane]
4. Gondoyl-CoA + LPA(16:0/0:0) => Coenzyme A + PA(16:0/20:1(11Z)); catalysed by 1-acyl-sn-glycerol-3-phosphate acyltransferase alpha (AGPAT1)
5. Water + PA(16:0/20:1(11Z)) => DG(16:0/20:1(11Z)/0:0) + Phosphate; catalysed by Lipin 1 (LPIN1)
6. DG(16:0/20:1(11Z)/0:0) + Gondoyl-CoA => Coenzyme A + TG(16:0/20:1(11Z)/20:1(11Z))[iso3]; catalysed by Diacylglycerol O-acyltransferase 1 (DGAT1)

Linked pathways
Glycolysis via Dihydroxyacetone phosphate

References
PMID 8944226

Pathway: De Novo Triacylglycerol Biosynthesis TG(16:0/20:1(11Z)/20:1(11Z)) (SMP0074086, PW075102)